Peptidoglycan biosynthesis in Pseudoramibacter alactolyticus ATCC 23263
Subsystem of 887929.3 (emmamglass/ProbioticsAndWomensHealth), a genome-scale metabolic model of Pseudoramibacter alactolyticus ATCC 23263. It holds 6 reactions and 10 genes.
The model file names no subsystems; reactions are grouped by the subsystem or pathway that their identifiers have in BiGG, VMH, KEGG or MetaCyc, so a group may be only a fragment of its pathway.
Identifiers like halk:CUU95_12670 are KEGG genes, often of other species, which seem to stand in for this genome's matching genes.

reaction | equation | compartment | EC | gene rule | PMID
Udp-N-Acetylmuramoyl-L-Alanyl-D-Glutamyl-L-Lysine:Alanyl-D-Alanine Ligase (Adp-Forming) | UDP-N-acetylmuramoyl-L-alanyl-D-glutamyl-L-lysine + ATP + Ala-Ala <=> UDP-N-acetylmuramoyl-L-alanyl-D-glutamyl-L-lysyl-D-alanyl-D-alanine + ADP + Phosphate + H+ | cytosol | 6.3.2.10 | halk:CUU95_12670 or kim:G3T16_04170 or elim:B2M23_19280 or hmo:HM1_1592 | -
Undecaprenyl-diphosphate phosphohydrolase | Bactoprenyl diphosphate + H2O => Phosphate + 2 H+ + Undecaprenylphosphate | cytosol | 3.6.1.27 | cbut:ATN24_07910 or elim:B2M23_06250 or jda:BW727_102044 | -
Udpmurac(Oyl-L-Ala-D-Gamma-Glu-L-Lys-D-Ala-D-Ala):Undecaprenyl-Phosphate Phospho-N-Acetylmuramoyl-Pentapeptide-Transferase | Undecaprenylphosphate + UDPMurAc(oyl-L-Ala-D-gamma-Glu-L-Lys-D-Ala-D-Ala) <=> MurAc(oyl-L-Ala-D-gamma-Glu-L-Lys-D-Ala-D-Ala)-diphospho- undecaprenol + UMP | cytosol | 2.7.8.13 | emt:CPZ25_004935 | -
Udp-N-Acetylmuramoyl-L-Alanyl-Gamma-D-Glutamyl-Meso-2,6-Diaminopimeloyl-D-Alanyl-D-Alanine:Undecaprenyl-Phosphate Phospho-N-Acetylmuramoyl-Pentapeptide-Transferase | Undecaprenylphosphate + UDP-N-acetylmuramoyl-L-alanyl-D-glutamyl-6-carboxy-L-lysyl-D-alanyl- D-alanine <=> UMP + Undecaprenyl-diphospho-N-acetylmuramoyl-L-alanyl-D-glutamyl-meso-2-6-diaminopimeloyl-D-alanyl-D-alanine | cytosol | 2.7.8.13 | emt:CPZ25_004935 | -
Udp-N-Acetyl-D-Glucosamine:Undecaprenyl-Diphospho-N-Acetylmuramoyl-L-Alanyl-Gamma-D-Glutamyl-Meso-2,6-Diaminopimeloyl-D-Alanyl-D-Alanine 4-Beta-N-Acetylglucosaminlytransferase | Undecaprenyl-diphospho-N-acetylmuramoyl-L-alanyl-D-glutamyl-meso-2-6-diaminopimeloyl-D-alanyl-D-alanine + UDP-N-acetylglucosamine <=> Undecaprenyl-diphospho-N-acetylmuramoyl--N-acetylglucosamine-L-ala-D-glu-meso-2-6-diaminopimeloyl-D-ala-D-ala + UDP | cytosol | 2.4.1.227 | lxy:O159_16300 or emt:CPZ25_004920 | -
Udp-N-Acetyl-D-Glucosamine:N-Acetyl-Alpha-D-Muramyl(Oyl-L-Ala-Gamma-D-Glu-L-Lys-D-Ala-D-Ala)-Diphosphoundecaprenol 4-Beta-N-Acetylglucosaminlytransferase | MurAc(oyl-L-Ala-D-gamma-Glu-L-Lys-D-Ala-D-Ala)-diphospho- undecaprenol + UDP-N-acetylglucosamine <=> Undecaprenyl-diphospho-N-acetylmuramoyl-(N-acetylglucosamine)-L-alanyl-gamma-D-glutamyl-L-lysyl-D-alanyl-D-alanine + UDP | cytosol | 2.4.1.227 | lxy:O159_16300 or emt:CPZ25_004920 | -

Genes: lxy:O159_16300, emt:CPZ25_004920, halk:CUU95_12670, kim:G3T16_04170, elim:B2M23_19280, hmo:HM1_1592, emt:CPZ25_004935, cbut:ATN24_07910, elim:B2M23_06250, jda:BW727_102044